Pathway: Metabolic pathways - Gossypium arboreum (tree cotton) (part 9 of 14)
KEGG pathway gab01100
Organism: Gossypium arboreum (tree cotton) (Eukaryotes > Plants > Eudicots > Mallow family)
Projected from a reference pathway through KEGG orthologs, so not all of it need apply to this organism.

Further reactions:
  11-cis-Retinol <=> 11-cis-Retinyl palmitate. Palmitoyl-CoA + 11-cis-Retinol <=> CoA + 11-cis-Retinyl palmitate (R08381, EC 2.3.1.76). Catalysed by diacylglycerol O-acyltransferase 1: 108466843.
  Retinol <=> Retinal. Retinol + NADP+ <=> Retinal + NADPH + H+ (R08379, EC 1.1.1.300). Catalysed by retinol dehydrogenase 12: 108454068, 108456254, 108458191.
  Hexadecanoic acid <=> 16-Hydroxypalmitate. Hexadecanoic acid + [Reduced NADPH---hemoprotein reductase] + Oxygen <=> 16-Hydroxypalmitate + [Oxidized NADPH---hemoprotein reductase] + H2O (R09451, EC 1.14.14.80, 1.14.-.-). Catalysed by fatty acid omega-hydroxylase: 108473626, 108474794; long-chain fatty acid omega-monooxygenase: 108478267.
  CoA <=> Acyl-carrier protein. CoA + Apo-[acyl-carrier protein] <=> Adenosine 3',5'-bisphosphate + Acyl-carrier protein (R01625, EC 2.7.8.-). Catalysed by 4'-phosphopantetheinyl transferase: 108466538, 108474447.
  Pantetheine 4'-phosphate <=> Dephospho-CoA. Dephospho-CoA + H2O <=> Pantetheine 4'-phosphate + AMP (R03036, EC 3.6.1.9). Catalysed by ectonucleotide pyrophosphatase/phosphodiesterase family member 1/3: 108486687, 108486746.
  Hexadecanoyl-[acp] <=> Hexadecenoyl-[acyl-carrier protein]. Hexadecanoyl-[acp] + 2 Reduced ferredoxin + Oxygen + 2 H+ <=> Hexadecenoyl-[acyl-carrier protein] + 2 Oxidized ferredoxin + 2 H2O (R08161, EC 1.14.19.2). Catalysed by acyl-[acyl-carrier protein] desaturase: 108450471, 108453289, 108453685, 108462342, 108464889, 108477301, 108486211, 108488623, 108488658, 108489160.
  Hexadecenoyl-[acyl-carrier protein] <=> (9Z)-Hexadecenoic acid. Hexadecenoyl-[acyl-carrier protein] + H2O <=> Acyl-carrier protein + (9Z)-Hexadecenoic acid (R08162, EC 3.1.2.14). Catalysed by fatty acyl-ACP thioesterase A: 108467501, 108467530, 108469849.
  Acetyl-CoA <=> Malonyl-CoA. Malonyl-CoA <=> Acetyl-CoA + CO2 (R00233, EC 4.1.1.9). Catalysed by malonyl-CoA decarboxylase: 108457877.
  Malonyl-CoA <=> Very-long-chain 3-oxoacyl-CoA. Very-long-chain acyl-CoA + Malonyl-CoA <=> Very-long-chain 3-oxoacyl-CoA + CO2 + CoA (R10825, EC 2.3.1.199). Catalysed by 3-ketoacyl-CoA synthase: 108449928, 108452146, 108452199, 108453586, 108454456, 108456066, 108456550, 108456552, 108457112, 108459468, 108464129, 108467652, 108468820, 108470088, 108474703, 108476291, 108476833, 108480378, 108482053, 108482278, 108482616, 108484671, 108484689, 108486347, 108486761, 108487411, 108488188, 108488686.
  Acetoacetyl-CoA <=> (S)-3-Hydroxybutanoyl-CoA. (S)-3-Hydroxybutanoyl-CoA + NADP+ <=> Acetoacetyl-CoA + NADPH + H+ (R01976, EC 1.1.1.157). Catalysed by 3-hydroxybutyryl-CoA dehydrogenase: 108480099.
  beta-Sitosterol <=> Stigmasterol. beta-Sitosterol + NADPH + H+ + Oxygen <=> Stigmasterol + NADP+ + 2 H2O (R07489, EC 1.14.19.41). Catalysed by sterol 22-desaturase: 108452825, 108452842.
  Episterol <=> 5,7,24(28)-Ergostatrienol. Episterol + 2 Ferrocytochrome b5 + Oxygen + 2 H+ <=> 5,7,24(28)-Ergostatrienol + 2 Ferricytochrome b5 + 2 H2O (R07505). Catalysed by Delta7-sterol 5-desaturase: 108489860.
  24-Methylenecholesterol <=> 24-epi-Campesterol. 24-Methylenecholesterol + NADPH + H+ <=> 24-epi-Campesterol + NADP+ (R11096, EC 1.3.1.-). Catalysed by Delta24-sterol reductase: 108463919, 108475236.
  24-epi-Campesterol <=> Brassicasterol. 24-epi-Campesterol + NADPH + H+ + Oxygen <=> Brassicasterol + NADP+ + 2 H2O (R11097, EC 1.14.19.41). Catalysed by sterol 22-desaturase: 108452825, 108452842.
  Carnosine <=> beta-Alanyl-N(pi)-methyl-L-histidine. S-Adenosyl-L-methionine + Carnosine <=> S-Adenosyl-L-homocysteine + beta-Alanyl-N(pi)-methyl-L-histidine (R02144, EC 2.1.1.22). Catalysed by carnosine N-methyltransferase: 108471718.
  Methylmalonate <=> (R)-Methylmalonyl-CoA. Methylmalonate + CoA + ATP <=> (R)-Methylmalonyl-CoA + AMP + Diphosphate (R03383, EC 6.2.1.-). Catalysed by malonyl-CoA/methylmalonyl-CoA synthetase: 108483454.
  Propanoyl-CoA <=> 2-Methylacetoacetyl-CoA. Propanoyl-CoA + Acetyl-CoA <=> CoA + 2-Methylacetoacetyl-CoA (R00927, EC 2.3.1.16). Catalysed by acetyl-CoA acyltransferase 1: 108482196, 108487003, 108489380.
  Propanoyl-CoA <=> Enzyme N6-(S-propyldihydrolipoyl)lysine. Propanoyl-CoA + Enzyme N6-(dihydrolipoyl)lysine <=> CoA + Enzyme N6-(S-propyldihydrolipoyl)lysine (R10998, EC 2.3.1.168). Catalysed by 2-oxoisovalerate dehydrogenase E2 component (dihydrolipoyl transacylase): 108454315.
  2,5-Dichloro-4-oxohex-2-enedioate <=> 2,5-Dichloro-carboxymethylenebut-2-en-4-olide. 2,5-Dichloro-carboxymethylenebut-2-en-4-olide + H2O <=> 2,5-Dichloro-4-oxohex-2-enedioate (R06835, EC 3.1.1.45). Catalysed by carboxymethylenebutenolidase: 108460880, 108464591.
  L-Glutamate <=> L-Glutamine. L-Glutamine + H2O <=> L-Glutamate + Ammonia (R00256, EC 6.3.5.5). Catalysed by carbamoyl-phosphate synthase large subunit: 108483127, 108483131; carbamoyl-phosphate synthase small subunit: 108454194, 108476483.
  2-Oxoglutaramate <=> 2-Oxoglutarate. 2-Oxoglutaramate + H2O <=> 2-Oxoglutarate + Ammonia (R00269, EC 3.5.1.3). Catalysed by omega-amidase: 108480444, 108488702.
  2-Oxoglutarate <=> L-Glutamate. 2 L-Glutamate + NAD+ <=> L-Glutamine + 2-Oxoglutarate + NADH + H+ (R00093, EC 1.4.1.14). Catalysed by glutamate synthase (NADH): 108479092.
  L-Glutamate <=> (S)-1-Pyrroline-5-carboxylate. (S)-1-Pyrroline-5-carboxylate + NAD+ + 2 H2O <=> L-Glutamate + NADH + H+ (R00707, EC 1.2.1.88). Catalysed by 1-pyrroline-5-carboxylate dehydrogenase: 108483494.
  2-Oxoglutarate <=> L-Glutamate. L-Glutamate + NAD+ + H2O <=> 2-Oxoglutarate + Ammonia + NADH + H+ (R00243, EC 1.4.1.3). Catalysed by glutamate dehydrogenase (NAD(P)+): 108467461, 108476511, 108476560, 108478458, 108480509.
  Glyoxylate <=> Glycolate. Glycolate + NADP+ <=> Glyoxylate + NADPH + H+ (R00465, EC 1.1.1.79). Catalysed by glyoxylate/hydroxypyruvate reductase: 108453317, 108453839, 108461633, 108480625, 108482795; glyoxylate/succinic semialdehyde reductase: 108466784, 108473426, 108473611.
  (4R)-4-Hydroxy-2-oxoglutarate <=> L-erythro-4-Hydroxyglutamate. L-erythro-4-Hydroxyglutamate + 2-Oxoglutarate <=> (4R)-4-Hydroxy-2-oxoglutarate + L-Glutamate (R05052, EC 2.6.1.1). Catalysed by aspartate aminotransferase, chloroplastic: 108474060, 108484612; aspartate aminotransferase, cytoplasmic: 108450294, 108452303, 108486696; aspartate aminotransferase, mitochondrial: 108456935, 108488684.
  L-erythro-4-Hydroxyglutamate <=> L-1-Pyrroline-3-hydroxy-5-carboxylate. L-1-Pyrroline-3-hydroxy-5-carboxylate + NAD+ + 2 H2O <=> L-erythro-4-Hydroxyglutamate + NADH + H+ (R04444, EC 1.2.1.88). Catalysed by 1-pyrroline-5-carboxylate dehydrogenase: 108483494.
  L-erythro-4-Hydroxyglutamate <=> L-1-Pyrroline-3-hydroxy-5-carboxylate. L-1-Pyrroline-3-hydroxy-5-carboxylate + NADP+ + 2 H2O <=> L-erythro-4-Hydroxyglutamate + NADPH + H+ (R04445, EC 1.2.1.88). Catalysed by 1-pyrroline-5-carboxylate dehydrogenase: 108483494.
  L-erythro-4-Hydroxyglutamate <=> L-4-Hydroxyglutamate semialdehyde. L-erythro-4-Hydroxyglutamate + NADH + H+ <=> L-4-Hydroxyglutamate semialdehyde + NAD+ + H2O (R05051, EC 1.2.1.88). Catalysed by 1-pyrroline-5-carboxylate dehydrogenase: 108483494.
  L-Serine + Glyoxylate <=> Glycine + Hydroxypyruvate. L-Serine + Pyruvate <=> Hydroxypyruvate + L-Alanine (R00585, EC 2.6.1.51). Catalysed by alanine-glyoxylate transaminase / serine-glyoxylate transaminase / serine-pyruvate transaminase: 108449982, 108450676.
  Pyridoxine <=> Pyridoxine phosphate. ATP + Pyridoxine <=> ADP + Pyridoxine phosphate (R01909, EC 2.7.1.35). Catalysed by pyridoxine kinase: 108474138.
  Pyridoxine <=> Pyridoxine phosphate. Pyridoxine + Orthophosphate <=> Pyridoxine phosphate + H2O (R01911, EC 3.1.3.74). Catalysed by pyridoxal phosphate phosphatase PHOSPHO2: 108451206, 108451207, 108451920, 108452280, 108485410, 108487514, 108488471.
  Glycine <=> L-Threonine. L-Threonine <=> Glycine + Acetaldehyde (R00751, EC 4.1.2.48). Catalysed by threonine aldolase: 108460748, 108461219, 108472727.
  Hydrogen cyanide + L-Cysteine <=> 3-Cyano-L-alanine. L-Cysteine + Hydrogen cyanide <=> Hydrogen sulfide + 3-Cyano-L-alanine (R03524, EC 4.4.1.9). Catalysed by L-3-cyanoalanine synthase/ cysteine synthase: 108473707, 108473708.
  3-Cyano-L-alanine <=> L-Aspartate. 3-Cyano-L-alanine + 2 H2O <=> L-Aspartate + Ammonia (R00486, EC 3.5.5.4). Catalysed by beta-cyano-L-alanine hydratase/nitrilase: 108458448, 108468291.
  Acetate <=> Acetyl adenylate. ATP + Acetate <=> Diphosphate + Acetyl adenylate (R00316, EC 6.2.1.1). Catalysed by acetyl-CoA synthetase: 108457683, 108486620; acetate/butyrate---CoA ligase: 108454854, 108474880, 108475844, 108489391.
  Acetyl adenylate <=> Acetyl-CoA. Acetyl adenylate + CoA <=> AMP + Acetyl-CoA (R00236, EC 6.2.1.1). Catalysed by acetyl-CoA synthetase: 108457683, 108486620; acetate/butyrate---CoA ligase: 108454854, 108474880, 108475844, 108489391.
  Acetaldehyde <=> Acetate. Acetaldehyde + NAD+ + H2O <=> Acetate + NADH + H+ (R00710, EC 1.2.1.3). Catalysed by aldehyde dehydrogenase (NAD+): 108452532, 108454985, 108458013, 108465053, 108466978, 108470750, 108474904, 108477187, 108479632, 108486541; aldehyde dehydrogenase family 7 member A1: 108473666.
  (R)-Lactate <=> Methylglyoxal. (R)-Lactate <=> Methylglyoxal + H2O (R09796, EC 4.2.1.130). Catalysed by D-lactate dehydratase: 108457545, 108473525.
  Pyruvate <=> (R)-Lactate. (R)-Lactate + 2 Ferricytochrome c <=> Pyruvate + 2 Ferrocytochrome c + 2 H+ (R00197, EC 1.1.2.4). Catalysed by D-lactate dehydrogenase (cytochrome): 108456976.
  Acetyl phosphate <=> Acetate. Acetyl phosphate + H2O <=> Acetate + Orthophosphate (R00317, EC 3.6.1.7). Catalysed by acylphosphatase: 108450537, 108459790.
  Pyruvate <=> Acetyl-CoA. Pyruvate + CoA + NAD+ <=> Acetyl-CoA + CO2 + NADH + H+ (R00209, EC 1.2.1.104). Catalysed by pyruvate dehydrogenase E1 component subunit alpha: 108450833, 108465950, 108473992, 108476074, 108478101, 108479372; pyruvate dehydrogenase E1 component subunit beta: 108453731, 108457902, 108479742, 108480268, 108486710, 108486733; dihydrolipoyl dehydrogenase: 108456762, 108457062, 108476075; pyruvate dehydrogenase E2 component (dihydrolipoyllysine-residue acetyltransferase): 108453149, 108457806, 108463860, 108479664, 108489353.
  Pyruvate <=> (S)-Lactate. (S)-Lactate + NAD+ <=> Pyruvate + NADH + H+ (R00703, EC 1.1.1.27). Catalysed by L-lactate dehydrogenase: 108465516, 108467786, 108478309.
  Pyruvate <=> L-Cysteine. L-Cysteine + H2O <=> Hydrogen sulfide + Pyruvate + Ammonia (R00782, EC 4.4.1.13, 4.4.1.28). Catalysed by cysteine-S-conjugate beta-lyase: 108470475; L-cysteine desulfhydrase: 108467707, 108474143, 108479955.
  L-Cystine <=> Thiocysteine. L-Cystine + H2O <=> Pyruvate + Ammonia + Thiocysteine (R02408, EC 4.4.1.13). Catalysed by cysteine-S-conjugate beta-lyase: 108470475.
  L-Cysteate <=> 3-Sulfopyruvate. L-Cysteate + 2-Oxoglutarate <=> 3-Sulfopyruvate + L-Glutamate (R02433, EC 2.6.1.1). Catalysed by aspartate aminotransferase, chloroplastic: 108474060, 108484612; aspartate aminotransferase, cytoplasmic: 108450294, 108452303, 108486696; aspartate aminotransferase, mitochondrial: 108456935, 108488684.
  Pyruvate <=> Mercaptopyruvate. Mercaptopyruvate + Thioredoxin <=> Hydrogen sulfide + Pyruvate + Thioredoxin disulfide (R03105, EC 2.8.1.2). Catalysed by thiosulfate/3-mercaptopyruvate sulfurtransferase: 108464183.
  D-Cysteine <=> Pyruvate. D-Cysteine + H2O <=> Hydrogen sulfide + Ammonia + Pyruvate (R01874, EC 4.4.1.15). Catalysed by D-cysteine desulfhydrase: 108457202, 108477258.
  3-Sulfinylpyruvate <=> 3-Sulfino-L-alanine. 3-Sulfino-L-alanine + 2-Oxoglutarate <=> 3-Sulfinylpyruvate + L-Glutamate (R02619, EC 2.6.1.1). Catalysed by aspartate aminotransferase, chloroplastic: 108474060, 108484612; aspartate aminotransferase, cytoplasmic: 108450294, 108452303, 108486696; aspartate aminotransferase, mitochondrial: 108456935, 108488684.
  L-Cysteine + [Enzyme]-cysteine <=> [Enzyme]-S-sulfanylcysteine. [Enzyme]-cysteine + L-Cysteine <=> [Enzyme]-S-sulfanylcysteine + L-Alanine (R07460, EC 2.8.1.7). Catalysed by cysteine desulfurase: 108453686, 108464820.
  3-Sulfino-L-alanine <=> Hypotaurine. 3-Sulfino-L-alanine <=> Hypotaurine + CO2 (R02466, EC 4.1.1.15). Catalysed by glutamate decarboxylase: 108456251, 108479583, 108479992, 108480884, 108488408.
  Taurine <=> L-Cysteate. L-Cysteate <=> Taurine + CO2 (R01682, EC 4.1.1.15). Catalysed by glutamate decarboxylase: 108456251, 108479583, 108479992, 108480884, 108488408.
  Hypotaurine <=> Taurine. Hypotaurine + NADPH + H+ + Oxygen <=> Taurine + NADP+ + H2O (R12959, EC 1.8.1.-). Catalysed by dimethylaniline monooxygenase (N-oxide forming) / hypotaurine monooxygenase: 108455884, 108465848, 108466702, 108482702, 108487509.
  Mercaptopyruvate <=> L-Cysteine. L-Cysteine + 2-Oxoglutarate <=> Mercaptopyruvate + Glutamate (R00896, EC 2.6.1.1). Catalysed by aspartate aminotransferase, chloroplastic: 108474060, 108484612; aspartate aminotransferase, cytoplasmic: 108450294, 108452303, 108486696; aspartate aminotransferase, mitochondrial: 108456935, 108488684.
  Phosphoenolpyruvate <=> Pyruvate. Nucleoside triphosphate + Pyruvate <=> NDP + Phosphoenolpyruvate (R02320, EC 2.7.1.40). Catalysed by pyruvate kinase: 108450079, 108452889, 108453232, 108454492, 108461653, 108464503, 108467225, 108467275, 108467328, 108468526, 108476035, 108479614, 108479706, 108483291, 108483486, 108486893, 108489203.
  Oxaloacetate <=> L-Aspartate. L-Aspartate + H2O + Oxygen <=> Oxaloacetate + Ammonia + Hydrogen peroxide (R00357, EC 1.4.3.16). Catalysed by L-aspartate oxidase: 108466198.
  Glyoxylate <=> Glycolate. Glycolate + NAD+ <=> Glyoxylate + NADH + H+ (R00717, EC 1.1.1.29). Catalysed by glycerate dehydrogenase: 108464364.
  2-Oxoglutarate <=> Succinyl-CoA. 2-Oxoglutarate + CoA + NAD+ <=> Succinyl-CoA + CO2 + NADH + H+ (R08549, EC 1.2.1.105). Catalysed by 2-oxoglutarate dehydrogenase E1 component: 108460196, 108460198, 108463589; dihydrolipoyl dehydrogenase: 108456762, 108457062, 108476075; 2-oxoglutarate dehydrogenase E2 component (dihydrolipoamide succinyltransferase): 108449923, 108470317, 108484046.
  trans,trans-Farnesyl diphosphate <=> delta-Cadinene. trans,trans-Farnesyl diphosphate <=> delta-Cadinene + Diphosphate (R02311, EC 4.2.3.13). Catalysed by (+)-delta-cadinene synthase: 108449986, 108450450, 108463061.
  trans,trans-Farnesyl diphosphate <=> Squalene. 2 trans,trans-Farnesyl diphosphate + NADPH + H+ <=> Squalene + 2 Diphosphate + NADP+ (R06223, EC 2.5.1.21). Catalysed by farnesyl-diphosphate farnesyltransferase: 108476174, 108480508.
  trans,trans-Farnesyl diphosphate <=> Nerolidol. trans,trans-Farnesyl diphosphate + H2O <=> Nerolidol + Diphosphate (R08374, EC 4.2.3.48). Catalysed by (3S,6E)-nerolidol synthase: 108452092.
  Lanosterol <=> 4,4-Dimethyl-5alpha-cholesta-8,14,24-trien-3beta-ol. Lanosterol + 6 Reduced ferredoxin + 6 H+ + 3 Oxygen <=> 4,4-Dimethyl-5alpha-cholesta-8,14,24-trien-3beta-ol + Formate + 6 Oxidized ferredoxin + 4 H2O (R12323, EC 1.14.15.36). Catalysed by sterol 14alpha-demethylase: 108476525, 108479419.
  Zymosterol <=> 5alpha-Cholesta-7,24-dien-3beta-ol (R04804, EC 5.3.3.5). Catalysed by cholestenol Delta-isomerase: 108455726.
  Desmosterol <=> Cholesterol. Cholesterol + NADP+ <=> Desmosterol + H+ + NADPH (R01457, EC 1.3.1.72). Catalysed by Delta24-sterol reductase: 108463919, 108475236.
  7-Dehydrodesmosterol <=> 7-Dehydrocholesterol. 7-Dehydrodesmosterol + NADPH + H+ <=> 7-Dehydrocholesterol + NADP+ (R07507, EC 1.3.1.72). Catalysed by Delta24-sterol reductase: 108463919, 108475236.
  Lathosterol <=> 5alpha-Cholesta-7,24-dien-3beta-ol. Lathosterol + NADP+ <=> 5alpha-Cholesta-7,24-dien-3beta-ol + NADPH + H+ (R05703, EC 1.3.1.72). Catalysed by Delta24-sterol reductase: 108463919, 108475236.
  2-Methylpropanoyl-CoA <=> 2-Methylprop-2-enoyl-CoA. 2-Methylpropanoyl-CoA + Acceptor <=> 2-Methylprop-2-enoyl-CoA + Reduced acceptor (R02661, EC 1.3.8.7). Catalysed by acyl-CoA dehydrogenase: 108483320.
  2-Methylprop-2-enoyl-CoA <=> (S)-3-Hydroxyisobutyryl-CoA. 2-Methylprop-2-enoyl-CoA + H2O <=> (S)-3-Hydroxyisobutyryl-CoA (R04224, EC 4.2.1.17). Catalysed by enoyl-CoA hydratase: 108460724.
  (S)-3-Hydroxyisobutyryl-CoA <=> (S)-3-Hydroxyisobutyrate. (S)-3-Hydroxyisobutyryl-CoA + H2O <=> CoA + (S)-3-Hydroxyisobutyrate (R05064, EC 3.1.2.4). Catalysed by 3-hydroxyisobutyryl-CoA hydrolase: 108459471, 108460236, 108460462, 108464036, 108468910, 108470419, 108470628.
  (S)-3-Hydroxyisobutyrate <=> (S)-Methylmalonate semialdehyde. (S)-3-Hydroxyisobutyrate + NAD+ <=> (S)-Methylmalonate semialdehyde + NADH + H+ (R05066, EC 1.1.1.31). Catalysed by 3-hydroxyisobutyrate dehydrogenase: 108461742, 108486158; 3-hydroxyisobutyrate/3-hydroxypropionate dehydrogenase: 108465045.
  (S)-Methylmalonate semialdehyde <=> Propanoyl-CoA. (S)-Methylmalonate semialdehyde + CoA + NAD+ <=> Propanoyl-CoA + CO2 + NADH + H+ (R00935, EC 1.2.1.27). Catalysed by malonate-semialdehyde dehydrogenase (acetylating) / methylmalonate-semialdehyde dehydrogenase: 108460591, 108476235, 108476342.
  (S)-Methylmalonate semialdehyde <=> Methylmalonate. (S)-Methylmalonate semialdehyde + NAD+ + H2O <=> Methylmalonate + NADH + H+ (R03869, EC 1.2.1.3). Catalysed by aldehyde dehydrogenase (NAD+): 108452532, 108454985, 108458013, 108465053, 108466978, 108470750, 108474904, 108477187, 108479632, 108486541; aldehyde dehydrogenase family 7 member A1: 108473666.
  2-Methylpropanoyl-CoA <=> [Dihydrolipoyllysine-residue (2-methylpropanoyl)transferase] S-(2-methylpropanoyl)dihydrolipoyllysine. 2-Methylpropanoyl-CoA + Enzyme N6-(dihydrolipoyl)lysine <=> CoA + [Dihydrolipoyllysine-residue (2-methylpropanoyl)transferase] S-(2-methylpropanoyl)dihydrolipoyllysine (R02662, EC 2.3.1.168). Catalysed by 2-oxoisovalerate dehydrogenase E2 component (dihydrolipoyl transacylase): 108454315.
  (9Z,12Z,15Z)-Octadecatrienoic acid <=> Phosphatidylcholine. Phosphatidylcholine + H2O <=> 1-Acyl-sn-glycero-3-phosphocholine + (9Z,12Z,15Z)-Octadecatrienoic acid (R07859, EC 3.1.1.4). Catalysed by secretory phospholipase A2: 108449944; TAG lipase / steryl ester hydrolase / phospholipase A2 / LPA acyltransferase: 108464131.
  Phosphatidylcholine <=> Phosphatidate. Phosphatidylcholine + H2O <=> Phosphatidate + Choline (R01310, EC 3.1.4.4). Catalysed by phospholipase D1/2: 108450873, 108453753, 108459683, 108465824, 108466987, 108467620, 108472561, 108472652, 108473433, 108473621, 108478270, 108479386, 108480190, 108481929, 108483125, 108484051, 108485869, 108487029; phospholipase D3/4: 108469332, 108484788.
  (9Z,12Z,15Z)-Octadecatrienoic acid <=> Phosphatidylcholine. Phosphatidylcholine + H2O <=> 2-Acyl-sn-glycero-3-phosphocholine + (9Z,12Z,15Z)-Octadecatrienoic acid (R07860, EC 3.1.1.32). Catalysed by phospholipase A1: 108462090, 108481631, 108482830; phospholipase A1: 108457659, 108469894, 108489408.
  Phenylpyruvate <=> 2-Hydroxyphenylacetate. Phenylpyruvate + Oxygen <=> 2-Hydroxyphenylacetate + CO2 (R01372, EC 1.13.11.27). Catalysed by 4-hydroxyphenylpyruvate dioxygenase: 108473869.
  Phenylpyruvate <=> 2-Hydroxy-3-phenylpropenoate (R01378, EC 5.3.2.1). Catalysed by phenylpyruvate tautomerase: 108452611, 108461669, 108462181.
  2-Phenylacetamide <=> Phenylacetic acid. 2-Phenylacetamide + H2O <=> Phenylacetic acid + Ammonia (R02540, EC 3.5.1.4). Catalysed by amidase: 108463420, 108466210, 108471093.
  3-Fumarylpyruvate <=> Fumarate + Pyruvate. 3-Fumarylpyruvate + H2O <=> Fumarate + Pyruvate (R01085, EC 3.7.1.5). Catalysed by acylpyruvate hydrolase: 108480733.
  L-Phenylalanine <=> Phenethylamine. L-Phenylalanine <=> Phenethylamine + CO2 (R00699, EC 4.1.1.28). Catalysed by aromatic-L-amino-acid/L-tryptophan decarboxylase: 108457905, 108458473, 108463634, 108481301, 108482315.
  L-Tyrosine + 3,4-Dihydroxy-L-phenylalanine <=> Dopaquinone. 3,4-Dihydroxy-L-phenylalanine + L-Tyrosine + Oxygen <=> Dopaquinone + 3,4-Dihydroxy-L-phenylalanine + H2O (R02078, EC 1.10.3.1). Catalysed by polyphenol oxidase: 108456176, 108475875, 108478462, 108481031, 108482137, 108484704, 108486759.
  3-(4-Hydroxyphenyl)pyruvate <=> 2-Hydroxy-3-(4-hydroxyphenyl)propenoate (R03342, EC 5.3.2.1). Catalysed by phenylpyruvate tautomerase: 108452611, 108461669, 108462181.
  L-Phenylalanine <=> N-Hydroxy-L-phenylalanine. L-Phenylalanine + Oxygen + [Reduced NADPH---hemoprotein reductase] <=> N-Hydroxy-L-phenylalanine + [Oxidized NADPH---hemoprotein reductase] + H2O (R09579, EC 1.14.14.40). Catalysed by phenylalanine N-monooxygenase: 108451448, 108488256.
  N-Hydroxy-L-phenylalanine <=> N,N-Dihydroxy-L-phenylalanine. N-Hydroxy-L-phenylalanine + Oxygen + [Reduced NADPH---hemoprotein reductase] <=> N,N-Dihydroxy-L-phenylalanine + [Oxidized NADPH---hemoprotein reductase] + H2O (R09580, EC 1.14.14.40). Catalysed by phenylalanine N-monooxygenase: 108451448, 108488256.
  N,N-Dihydroxy-L-phenylalanine <=> (E)-Phenylacetaldoxime. N,N-Dihydroxy-L-phenylalanine <=> (E)-Phenylacetaldoxime + CO2 + H2O (R09581, EC 1.14.14.40). Catalysed by phenylalanine N-monooxygenase: 108451448, 108488256.
  Mandelonitrile <=> Hydrogen cyanide. Mandelonitrile <=> Hydrogen cyanide + Benzaldehyde (R01767, EC 4.1.2.10). Catalysed by (R)-mandelonitrile lyase: 108453003, 108465479.
  Mandelonitrile <=> Prunasin. Prunasin + H2O <=> Mandelonitrile + D-Glucose (R02558, EC 3.2.1.21). Catalysed by beta-glucosidase: 108451798, 108461195, 108466917, 108468374, 108472058; beta-glucosidase: 108453352, 108457296, 108463650, 108470764, 108472448, 108486426, 108488504, 108489524; beta-glucosidase: 108457027, 108457492, 108461628, 108466309, 108466314, 108476984, 108485723, 108487343, 108488164, 108488453.
  Prunasin <=> Amygdalin. Prunasin + D-Glucose <=> Amygdalin + H2O (R02985, EC 3.2.1.21). Catalysed by beta-glucosidase: 108451798, 108461195, 108466917, 108468374, 108472058; beta-glucosidase: 108453352, 108457296, 108463650, 108470764, 108472448, 108486426, 108488504, 108489524; beta-glucosidase: 108457027, 108457492, 108461628, 108466309, 108466314, 108476984, 108485723, 108487343, 108488164, 108488453.
  Caffeate <=> Caffeoyl-CoA. ATP + Caffeate + CoA <=> AMP + Diphosphate + Caffeoyl-CoA (R01943, EC 6.2.1.12). Catalysed by 4-coumarate--CoA ligase: 108449951, 108451692, 108452491, 108452681, 108454134, 108467887, 108475232, 108479900, 108480448, 108483915, 108484705, 108486053, 108486424, 108489612.
  Caffeoyl-CoA <=> Eriodictyol chalcone. Caffeoyl-CoA + 3 Malonyl-CoA <=> Eriodictyol chalcone + 4 CoA + 3 CO2 (R07988, EC 2.3.1.74). Catalysed by chalcone synthase: 108453147, 108454524, 108465827, 108476011, 108481961, 108489252, 108489255.
  Eriodictyol <=> Taxifolin. Eriodictyol + 2-Oxoglutarate + Oxygen <=> Taxifolin + Succinate + CO2 (R03640, EC 1.14.11.9). Catalysed by naringenin 3-dioxygenase: 108474291, 108479753.
  Taxifolin <=> Quercetin. Taxifolin + 2-Oxoglutarate + Oxygen <=> Quercetin + Succinate + CO2 + H2O (R02160, EC 1.14.20.6). Catalysed by flavonol synthase: 108452122, 108457975, 108459765.
  Isoquercitrin <=> Rutin. Isoquercitrin + UDP-L-rhamnose <=> Rutin + UDP (R04900, EC 2.4.1.159). Catalysed by flavonol-3-O-glucoside L-rhamnosyltransferase: 108470982.
  Quercetin <=> Isoquercitrin. Isoquercitrin + H2O <=> Quercetin + beta-D-Glucose (R13065, EC 3.2.1.21). Catalysed by beta-glucosidase: 108453352, 108457296, 108463650, 108470764, 108472448, 108486426, 108488504, 108489524; beta-glucosidase: 108457027, 108457492, 108461628, 108466309, 108466314, 108476984, 108485723, 108487343, 108488164, 108488453.
  Taxifolin <=> Dihydrokaempferol. Dihydrokaempferol + [Reduced NADPH---hemoprotein reductase] + Oxygen <=> Taxifolin + [Oxidized NADPH---hemoprotein reductase] + H2O (R03124, EC 1.14.14.82). Catalysed by flavonoid 3'-monooxygenase: 108479810.
  Dihydrokaempferol <=> cis-3,4-Leucopelargonidin. cis-3,4-Leucopelargonidin + 2-Oxoglutarate + Oxygen <=> Dihydrokaempferol + Succinate + CO2 + H2O (R06540, EC 1.14.20.4). Catalysed by anthocyanidin synthase: 108461632, 108470207.
  Caffeate <=> Ferulate. S-Adenosyl-L-methionine + Caffeate <=> S-Adenosyl-L-homocysteine + Ferulate (R03366, EC 2.1.1.68). Catalysed by caffeic acid 3-O-methyltransferase / acetylserotonin O-methyltransferase / flavone 3'-O-methyltransferase: 108454744, 108454946, 108456843, 108458089, 108462551, 108462554, 108462612, 108463104, 108468573, 108468574, 108468576, 108470190, 108476615, 108478631, 108478815, 108481968, 108487847.
  Ferulate <=> Feruloyl-CoA. ATP + Ferulate + CoA <=> AMP + Diphosphate + Feruloyl-CoA (R02194, EC 6.2.1.12). Catalysed by 4-coumarate--CoA ligase: 108449951, 108451692, 108452491, 108452681, 108454134, 108467887, 108475232, 108479900, 108480448, 108483915, 108484705, 108486053, 108486424, 108489612.
  5-Hydroxyferuloyl-CoA <=> 5-Hydroxyconiferaldehyde. 5-Hydroxyferuloyl-CoA + NADPH + H+ <=> 5-Hydroxyconiferaldehyde + CoA + NADP+ (R06569, EC 1.2.1.44). Catalysed by cinnamoyl-CoA reductase: 108453575.
  5-Hydroxyferuloyl-CoA <=> Sinapoyl-CoA. 5-Hydroxyferuloyl-CoA + S-Adenosyl-L-methionine <=> Sinapoyl-CoA + S-Adenosyl-L-homocysteine (R06578, EC 2.1.1.104). Catalysed by caffeoyl-CoA O-methyltransferase: 108457879, 108459993, 108468366, 108475534, 108477040, 108484225, 108485377.
  Sinapoyl-CoA <=> Sinapoyl aldehyde. Sinapoyl aldehyde + CoA + NADP+ <=> Sinapoyl-CoA + NADPH + H+ (R02220, EC 1.2.1.44). Catalysed by cinnamoyl-CoA reductase: 108453575.
  Ferulate <=> 5-Hydroxyferulic acid. Ferulate + NADPH + H+ + Oxygen <=> 5-Hydroxyferulic acid + NADP+ + H2O (R07440, EC 1.14.13.-). Catalysed by ferulate-5-hydroxylase: 108470595, 108476680.
  5-Hydroxyferulic acid <=> Sinapate. S-Adenosyl-L-methionine + 5-Hydroxyferulic acid <=> S-Adenosyl-L-homocysteine + Sinapate (R02379, EC 2.1.1.68). Catalysed by caffeic acid 3-O-methyltransferase / acetylserotonin O-methyltransferase / flavone 3'-O-methyltransferase: 108454744, 108454946, 108456843, 108458089, 108462551, 108462554, 108462612, 108463104, 108468573, 108468574, 108468576, 108470190, 108476615, 108478631, 108478815, 108481968, 108487847.
  Sinapate <=> Sinapoyl-CoA. ATP + Sinapate + CoA <=> AMP + Diphosphate + Sinapoyl-CoA (R02221, EC 6.2.1.12). Catalysed by 4-coumarate--CoA ligase: 108449951, 108451692, 108452491, 108452681, 108454134, 108467887, 108475232, 108479900, 108480448, 108483915, 108484705, 108486053, 108486424, 108489612.
  5-Hydroxyferulic acid <=> 5-Hydroxyferuloyl-CoA. 5-Hydroxyferulic acid + CoA + ATP <=> 5-Hydroxyferuloyl-CoA + AMP + Diphosphate (R06583, EC 6.2.1.12). Catalysed by 4-coumarate--CoA ligase: 108449951, 108451692, 108452491, 108452681, 108454134, 108467887, 108475232, 108479900, 108480448, 108483915, 108484705, 108486053, 108486424, 108489612.
  4-Coumaryl alcohol <=> p-Hydroxyphenyl lignin (R04007, EC 1.11.1.7). Catalysed by peroxidase: 108449905, 108451826, 108452093, 108452365, 108452398, 108453239, 108454728, 108455592, 108455729, 108455949, 108455987, 108456103, 108456204, 108456497, 108457707, 108457821, 108457930, 108458154, 108458512, 108458874, 108459078, 108459258, 108459350, 108459751, 108459799, 108459903, 108459930, 108462097, 108462103, 108462994, 108463124, 108463220, 108463307, 108464250, 108465119, 108465331, 108465622, 108465976, 108466491, 108466634, 108467162, 108467615, 108468916, 108468917, 108468929, 108469179, 108469292, 108469910, 108470274, 108470782, 108470940, 108471048, 108472431, 108472938, 108473031, 108474653, 108474766, 108475255, 108475418, 108475520, 108475691, 108475706, 108477651, 108477729, 108477838, 108478227, 108478282, 108478508, 108478855, 108478926, 108479456, 108479457, 108479458, 108479772, 108480337, 108481196, 108481198, 108481876, 108482164, 108482297, 108482363, 108484093, 108484100, 108484240, 108484360, 108485318, 108485418, 108485700, 108486407, 108487179, 108487518, 108487599, 108487921, 108488438, 108488711, 108488759; peroxiredoxin 6: 108488386.
  5-O-Caffeoylshikimic acid <=> Caffeate. 5-O-Caffeoylshikimic acid + H2O <=> Caffeate + Shikimate (R10701, EC 3.1.1.-). Catalysed by caffeoylshikimate esterase: 108457695, 108467348.
